One subsystem of Lreu_DSM200016 (Lactobacillus_reuteri_MM41A_GEM), a genome-scale metabolic model of Limosilactobacillus reuteri: 4 reactions and 7 genes.
The model file names no subsystems; reactions are grouped by the subsystem or pathway that their identifiers have in BiGG, VMH, KEGG or MetaCyc, so a group may be only a fragment of its pathway.

reaction | equation | compartment | EC | gene rule | PMID
Deoxyadenosine kinase | ATP + Deoxyadenosine → ADP + DAMP + H+ | cytosol | 2.7.1.145, 2.7.1.74, 2.7.1.76 | (LLMG_RS06755_missing or LREU_RS07875) or (LREU_RS06745 or LREU_RS07875) | -
Deoxyguanosine kinase | ATP + Deoxyguanosine → ADP + DGMP + H+ | cytosol | 2.7.1.113, 2.7.1.145, 2.7.1.74 | (LREU_RS07875 or LLMG_RS06755_missing) or (LREU_RS07875 or LREU_RS06745) | -
gnnuc | Guanosine + H2O → Guanine + D-Ribose | cytosol | 3.2.2.1, 3.2.2.8 | LREU_RS08660 or lp_2825_missing or LREU_RS00520 | -
nucleoside diphophate kinase ATPIDP | ATP + IDP ⇌ ADP + ITP | cytosol | 2.7.4.6 | LREU_RS01040 | -

Subsystem: Purine metabolism